Exchange/demand reaction in Streptococcus pneumoniae GA07643
Subsystem of AGORA2 Streptococcus pneumoniae GA07643, a genome-scale metabolic model of Streptococcus pneumoniae GA07643, version 2.01. It holds 156 reactions and 109 genes.

- ATP + H2O → ADP + H+ + phosphate in the cytosol. Demand for ATP, Cytosolic, no gene assigned.
- → DNA replication in the cytosol. DNA replication, encoded by SPAR14_RS09005 and SPAR14_RS10345 and unknown gene and SPAR14_RS08145 and SPAR14_RS08790 and SPAR14_RS07475 and SPAR14_RS06835 and SPAR14_RS08365 and SPAR14_RS08225 and SPAR14_RS07125 and SPAR14_RS11135 and SPAR14_RS08925 and unknown gene and SPAR14_RS11955 and SPAR14_RS06625 and SPAR14_RS11255 and SPAR14_RS08345 and SPAR14_RS07280 and SPAR14_RS11960 and SPAR14_RS14055 and SPAR14_RS07045 and SPAR14_RS14060 and SPAR14_RS07055.
- → Protein biosynthesis in the cytosol. Protein biosynthesis, encoded by SPAR14_RS12635 and SPAR14_RS05150 and SPAR14_RS04495 and SPAR14_RS09430 and SPAR14_RS04195 and SPAR14_RS05175 and SPAR14_RS04125 and SPAR14_RS13450 and SPAR14_RS13850 and SPAR14_RS04110 and SPAR14_RS08310 and SPAR14_RS10020 and unknown gene and SPAR14_RS04160 and SPAR14_RS04095 and SPAR14_RS04205 and SPAR14_RS04070 and SPAR14_RS09200 and SPAR14_RS04090 and SPAR14_RS09170 and SPAR14_RS04500 and SPAR14_RS04085 and SPAR14_RS13515 and SPAR14_RS10875 and SPAR14_RS10700 and SPAR14_RS04145 and SPAR14_RS05035 and SPAR14_RS08320 and SPAR14_RS04105 and SPAR14_RS04150 and SPAR14_RS10720 and SPAR14_RS04135 and SPAR14_RS04120 and SPAR14_RS14105 and SPAR14_RS04080 and SPAR14_RS10340 and SPAR14_RS07605 and SPAR14_RS05740 and (SPAR14_RS13520 or SPAR14_RS07665 or SPAR14_RS12790) and SPAR14_RS09720 and SPAR14_RS13330 and SPAR14_RS07600 and SPAR14_RS06390 and SPAR14_RS13180 and SPAR14_RS04165 and SPAR14_RS13905 and SPAR14_RS05790 and SPAR14_RS13220 and SPAR14_RS03605 and SPAR14_RS09575 and unknown gene and SPAR14_RS06740 and SPAR14_RS06965 and SPAR14_RS13975 and SPAR14_RS04155 and SPAR14_RS13410 and SPAR14_RS05800 and SPAR14_RS09425 and SPAR14_RS04115 and SPAR14_RS06670 and SPAR14_RS04370 and SPAR14_RS10350 and SPAR14_RS05155 and SPAR14_RS11250 and SPAR14_RS05160 and SPAR14_RS04140 and SPAR14_RS04375 and SPAR14_RS04190 and SPAR14_RS04075 and SPAR14_RS04065 and SPAR14_RS04100 and SPAR14_RS04185 and SPAR14_RS06020 and SPAR14_RS10025 and SPAR14_RS10355 and SPAR14_RS04130 and SPAR14_RS05850.
- → RNA transcription in the cytosol. RNA transcription, encoded by SPAR14_RS08830 and unknown gene and SPAR14_RS08930 and SPAR14_RS10425 and SPAR14_RS06690 and SPAR14_RS12485 and SPAR14_RS12945 and SPAR14_RS12480 and SPAR14_RS08825 and SPAR14_RS04200 and unknown gene and SPAR14_RS05665 and SPAR14_RS08150.
Boundary reactions, cytosol, leaves the system: 5-deoxyribose; 5-Methylthio-D-ribose; Hydroquinone; Sodium; L-homocysteine; Ubiquinol-8; teichuronic acid (GlcA + GalNac, 45 repeating unit).
Boundary reactions, cytosol, both ways: 4,5-dihydroxy-2,3-pentanedione; Produced biomass; Peptidoglycan polymer (n-1 subunits).
Boundary reactions, extracellular space, both ways: meso-2,6-Diaminoheptanedioate; 4-Aminobenzoate; 4-Amino-5-hydroxymethyl-2-methylpyrimidine; 7-Aminoclonazepam; Tyr-194 of apo-glycogenin protein (primer for glycogen synthesis); Acetate; Acetaldehyde; N-acetyl-D-glucosamine; N-acetylneuraminate; Adenine; Adenosylcobalamin; L-alanine; L-alanyl-L-aspartate; L-alanyl-L-glutamine; L-alanyl-L-glutamate; L-alanylglycine; L-alanyl-L-histidine; L-alanyl-L-leucine; L-alanyl-L-threonine; 7-Amino Nitrozepam; L-arabinose; Arbutin; L-arginine; L-asparagine; L-aspartate; Biotin; calcium(2+); Cadmium; cellobiose; L-cysteinylglycine; Chloramphenicol; Chloride; Carbon dioxide; Co2+; Cu2+; L-cysteine; Clonazepam; Gemcitabine; 2,2-Difluorodeoxyuridine; Ethanol; formaldehyde; Fe2+; Fe3+; Folate; Formate; D-Fructose; D-Galactose; galactitol; D-Glucosamine; D-glucose; D-glucuronate; L-glutamine; L-glutamate; Glycine; Glycyl-L-asparagine; Glycyl-L-aspartate; glycine betaine; Glycerol; Gly-Cys; Glycyl-L-glutamine; Glycyl-L-glutamate; glycogen, structure 2 (glycogenin-1,6-{7[1,4-Glc], 4[1,4-Glc]}); glycogen, structure 4 (glycogenin-1,6-{2[1,4-Glc], [1,4-Glc]}); glycogen, structure 5 (glycogenin-2[1,4-Glc]); Glycylleucine; Glycyl-L-methionine; Glycylphenylalanine; Glycylproline; Glycyl-L-tyrosine; proton; Water; Hydrogen sulfide; hyaluronan; hyaluronan degradation product 1; hyaluronan biosynthesis, precursor 1; Hg2+; L-histidine; L-isoleucine; Chicory inulin; potassium; Kestose (2 fru, 1 glc inulin-type fructo-oligosaccharide); Kestopentaose (4 fru, 1 glc inulin-type fructo-oligosaccharide); Kestotetraose (3 fru, 1 glc inulin-type fructo-oligosaccharide); L-lactate; Lactulose; Lactose; L-leucine; L-lysine; Maltose; Maltohexaose; maltotriose; D-Mannose; mannotriose (beta-1,4); D-Methionine; L-methionine; L-methionyl-L-alanine; L-methionine-R-sulfoxide; L-Methionine Sulfoxide; magnesium; Mn2+; D-Mannitol; Menaquinone 7; Sodium; Nicotinate; Nicotinamide; Nitrosochloramphenicol; Ammonium; NMN; Nitrate; Nitrazepam, Benzalin, Neozepam; O2; Ornithine; Lead; L-phenylalanine; Protoheme; hydrogenphosphate; (R)-Pantothenate; L-proline; Putrescine; Pyridoxine; Ubiquinone-8; Raffinose; Riboflavin; Salicin; D-glucitol; sulfate; Spermidine; Succinate; Sucrose; Thiamin; L-threonine; trimethylamine; Trimethylamine N-oxide; Trehalose; L-tryptophan; L-tyrosine; uracil; Urea; L-valine; Xanthine; aldehydo-D-xylose; Zinc.